# Cardiolipin Biosynthesis CL(14:1(9Z)/16:1(9Z)/20:1(13Z)/22:0) (PW011264)

Organism: Saccharomyces cerevisiae S288C
Source: YMDB

## Proteins
Probable 1-acyl-sn-glycerol-3-phosphate acyltransferase (SLC1, YDL052C, P33333); Glycerol-3-phosphate O-acyltransferase 1 (GPT1, YBL011W, P32784); Glycerol-3-phosphate O-acyltransferase 2 (GPT2, YKR067W, P36148); Lysophospholipid acyltransferase (ALE1, YOR175C, Q08548); CDP-diacylglycerol--glycerol-3-phosphate 3-phosphatidyltransferase (PGS1, YCL004W, P25578); Phosphatidate cytidylyltransferase (CDS1, YBR029C, P38221); Cardiolipin synthase (CRD1, YDL142C, Q07560); Lipase 5 (TGL5, YOR081C, Q12043); Lipase 4 (TGL4, YKR089C, P36165); Phosphatidylglycerophosphatase GEP4, mitochondrial (GEP4, YHR100C, P38812); Taz1p (N1NWI7); Cld1p (N1P9W4); Mitochondrial distribution and morphology protein 35 (MDM35, YKL053C-A, O60200); Mitochondrial distribution and morphology protein 10 (MDM10, YAL010C, P18409); Maintenance of mitochondrial morphology protein 1 (MMM1, YLL006W, P41800); Mitochondrial distribution and morphology protein 34 (MDM34, YGL219C, P53083); Phosphatidate cytidylyltransferase, mitochondrial (TAM41, YGR046W, P53230); Protein UPS1, mitochondrial (UPS1, YLR193C, Q05776); Lysophosphatidic acid:oleoyl-CoA acyltransferase 1 (LOA1, YPR139C, Q06508); Mitochondrial distribution and morphology protein 12 (MDM12, YOL009C, Q92328)

## Metabolites
Coenzyme A; Glycerol 3-phosphate; Pyrophosphate; LPA(16:0/0:0); Cytidine triphosphate; Palmityl-CoA; Dihydroxyacetone phosphate; Cytidine monophosphate; NADPH; NADP; hexadec-2-enoyl-CoA; palmitoyl-CoA; hydron; water; phosphate; PA(16:0/16:1(9Z)); CL(14:1(9Z)/16:1(9Z)/20:1(13Z)/22:0); 1-MLCL(0:0/16:0/16:0/16:0); 2-MLCL(16:0/16:0/16:0/0:0); CDP-DG(14:1(9Z)/16:1(9Z)); CDP-DG(20:1(13Z)/22:0); PA(14:1(9Z)/16:1(9Z)); PGP(14:1(9Z)/16:1(9Z)); PG(14:1(9Z)/16:1(9Z)); Glycerone phosphate

## Reactions of these enzymes among the pathway's metabolites
1. PA(14:1(9Z)/16:1(9Z)) + Hydrogen Ion + Cytidine triphosphate => Pyrophosphate + CDP-DG(14:1(9Z)/16:1(9Z)); enzyme: Phosphatidate cytidylyltransferase (CDS1), Phosphatidate cytidylyltransferase, mitochondrial (TAM41)
2. CDP-DG(14:1(9Z)/16:1(9Z)) + Glycerol 3-phosphate => PGP(14:1(9Z)/16:1(9Z)) + Hydrogen Ion + Cytidine monophosphate; enzyme: CDP-diacylglycerol--glycerol-3-phosphate 3-phosphatidyltransferase (PGS1)
3. PGP(14:1(9Z)/16:1(9Z)) + Water => Phosphate + PG(14:1(9Z)/16:1(9Z)); enzyme: Phosphatidylglycerophosphatase GEP4, mitochondrial (GEP4)
4. PG(14:1(9Z)/16:1(9Z)) + CDP-DG(20:1(13Z)/22:0) => Cytidine monophosphate + Hydrogen Ion + CL(14:1(9Z)/16:1(9Z)/20:1(13Z)/22:0); enzyme: Cardiolipin synthase (CRD1)
5. CL(14:1(9Z)/16:1(9Z)/20:1(13Z)/22:0) => 1-MLCL(0:0/16:0/16:0/16:0); enzyme: Cld1p (N1P9W4)
6. 2-MLCL(16:0/16:0/16:0/0:0) => CL(14:1(9Z)/16:1(9Z)/20:1(13Z)/22:0); enzyme: Taz1p (N1NWI7)